One subsystem of ecModel_batch (SysBioChalmers/EnzymeConstrained_humanModels), a genome-scale metabolic model of Homo sapiens: 654 reactions and 5 genes (part 3 of 4).

- 0.0095785 prot_O60488 [extracellular] + pmet_HMR_2974_REV [endoplasmic reticulum] → (13Z)-docosenoyl-CoA [endoplasmic reticulum] + AMP [endoplasmic reticulum] + PPi [endoplasmic reticulum]. (reversible) (No1), encoded by ACSL4.
- 0.0095785 prot_O95573 [extracellular] + pmet_HMR_2974_REV [endoplasmic reticulum] → (13Z)-docosenoyl-CoA [endoplasmic reticulum] + AMP [endoplasmic reticulum] + PPi [endoplasmic reticulum]. (reversible) (No2), encoded by ACSL3.
- 0.0095785 prot_O14975 [extracellular] + pmet_HMR_2974_REV [endoplasmic reticulum] → (13Z)-docosenoyl-CoA [endoplasmic reticulum] + AMP [endoplasmic reticulum] + PPi [endoplasmic reticulum]. (reversible) (No3), encoded by SLC27A2.
- 0.0095785 prot_P33121 [extracellular] + pmet_HMR_2974_REV [endoplasmic reticulum] → (13Z)-docosenoyl-CoA [endoplasmic reticulum] + AMP [endoplasmic reticulum] + PPi [endoplasmic reticulum]. (reversible) (No4), encoded by ACSL1.
- 0.0095785 prot_Q9ULC5 [extracellular] + pmet_HMR_2974_REV [endoplasmic reticulum] → (13Z)-docosenoyl-CoA [endoplasmic reticulum] + AMP [endoplasmic reticulum] + PPi [endoplasmic reticulum]. (reversible) (No5), encoded by ACSL5.
- 0.00023148 prot_O95573 [extracellular] + pmet_HMR_2974 [endoplasmic reticulum] → ATP [endoplasmic reticulum] + cis-erucic acid [endoplasmic reticulum] + CoA [endoplasmic reticulum]. (No2), encoded by ACSL3.
- 0.00023148 prot_O14975 [extracellular] + pmet_HMR_2974 [endoplasmic reticulum] → ATP [endoplasmic reticulum] + cis-erucic acid [endoplasmic reticulum] + CoA [endoplasmic reticulum]. (No3), encoded by SLC27A2.
- 0.00023148 prot_P33121 [extracellular] + pmet_HMR_2974 [endoplasmic reticulum] → ATP [endoplasmic reticulum] + cis-erucic acid [endoplasmic reticulum] + CoA [endoplasmic reticulum]. (No4), encoded by ACSL1.
- 0.00023148 prot_Q9ULC5 [extracellular] + pmet_HMR_2974 [endoplasmic reticulum] → ATP [endoplasmic reticulum] + cis-erucic acid [endoplasmic reticulum] + CoA [endoplasmic reticulum]. (No5), encoded by ACSL5.
- (11Z)-docosenoyl-CoA + AMP + PPi → pmet_HMR_2975 in the endoplasmic reticulum. (arm), encoded by ACSL4 or ACSL3 or SLC27A2 or ACSL1 or ACSL5.
- 0.00023148 prot_O60488 [extracellular] + pmet_HMR_2975 [endoplasmic reticulum] → ATP [endoplasmic reticulum] + cis-cetoleic acid [endoplasmic reticulum] + CoA [endoplasmic reticulum]. (No1), encoded by ACSL4.
- ATP + cis-cetoleic acid + CoA → pmet_HMR_2975_REV in the endoplasmic reticulum. (reversible) (arm), encoded by ACSL4 or ACSL3 or SLC27A2 or ACSL1 or ACSL5.
- 0.0095785 prot_O60488 [extracellular] + pmet_HMR_2975_REV [endoplasmic reticulum] → (11Z)-docosenoyl-CoA [endoplasmic reticulum] + AMP [endoplasmic reticulum] + PPi [endoplasmic reticulum]. (reversible) (No1), encoded by ACSL4.
- 0.0095785 prot_O95573 [extracellular] + pmet_HMR_2975_REV [endoplasmic reticulum] → (11Z)-docosenoyl-CoA [endoplasmic reticulum] + AMP [endoplasmic reticulum] + PPi [endoplasmic reticulum]. (reversible) (No2), encoded by ACSL3.
- 0.0095785 prot_O14975 [extracellular] + pmet_HMR_2975_REV [endoplasmic reticulum] → (11Z)-docosenoyl-CoA [endoplasmic reticulum] + AMP [endoplasmic reticulum] + PPi [endoplasmic reticulum]. (reversible) (No3), encoded by SLC27A2.
- 0.0095785 prot_P33121 [extracellular] + pmet_HMR_2975_REV [endoplasmic reticulum] → (11Z)-docosenoyl-CoA [endoplasmic reticulum] + AMP [endoplasmic reticulum] + PPi [endoplasmic reticulum]. (reversible) (No4), encoded by ACSL1.
- 0.0095785 prot_Q9ULC5 [extracellular] + pmet_HMR_2975_REV [endoplasmic reticulum] → (11Z)-docosenoyl-CoA [endoplasmic reticulum] + AMP [endoplasmic reticulum] + PPi [endoplasmic reticulum]. (reversible) (No5), encoded by ACSL5.
- 0.00023148 prot_O95573 [extracellular] + pmet_HMR_2975 [endoplasmic reticulum] → ATP [endoplasmic reticulum] + cis-cetoleic acid [endoplasmic reticulum] + CoA [endoplasmic reticulum]. (No2), encoded by ACSL3.
- 0.00023148 prot_O14975 [extracellular] + pmet_HMR_2975 [endoplasmic reticulum] → ATP [endoplasmic reticulum] + cis-cetoleic acid [endoplasmic reticulum] + CoA [endoplasmic reticulum]. (No3), encoded by SLC27A2.
- 0.00023148 prot_P33121 [extracellular] + pmet_HMR_2975 [endoplasmic reticulum] → ATP [endoplasmic reticulum] + cis-cetoleic acid [endoplasmic reticulum] + CoA [endoplasmic reticulum]. (No4), encoded by ACSL1.
- 0.00023148 prot_Q9ULC5 [extracellular] + pmet_HMR_2975 [endoplasmic reticulum] → ATP [endoplasmic reticulum] + cis-cetoleic acid [endoplasmic reticulum] + CoA [endoplasmic reticulum]. (No5), encoded by ACSL5.
- AMP + PPi + tricosanoyl-CoA → pmet_HMR_2976 in the endoplasmic reticulum. (arm), encoded by ACSL4 or ACSL3 or SLC27A2 or ACSL1 or ACSL5.
- 0.00023148 prot_O60488 [extracellular] + pmet_HMR_2976 [endoplasmic reticulum] → ATP [endoplasmic reticulum] + CoA [endoplasmic reticulum] + tricosanoic acid [endoplasmic reticulum]. (No1), encoded by ACSL4.
- ATP + CoA + tricosanoic acid → pmet_HMR_2976_REV in the endoplasmic reticulum. (reversible) (arm), encoded by ACSL4 or ACSL3 or SLC27A2 or ACSL1 or ACSL5.
- 0.0095785 prot_O60488 [extracellular] + pmet_HMR_2976_REV [endoplasmic reticulum] → AMP [endoplasmic reticulum] + PPi [endoplasmic reticulum] + tricosanoyl-CoA [endoplasmic reticulum]. (reversible) (No1), encoded by ACSL4.
- 0.0095785 prot_O95573 [extracellular] + pmet_HMR_2976_REV [endoplasmic reticulum] → AMP [endoplasmic reticulum] + PPi [endoplasmic reticulum] + tricosanoyl-CoA [endoplasmic reticulum]. (reversible) (No2), encoded by ACSL3.
- 0.0095785 prot_O14975 [extracellular] + pmet_HMR_2976_REV [endoplasmic reticulum] → AMP [endoplasmic reticulum] + PPi [endoplasmic reticulum] + tricosanoyl-CoA [endoplasmic reticulum]. (reversible) (No3), encoded by SLC27A2.
- 0.0095785 prot_P33121 [extracellular] + pmet_HMR_2976_REV [endoplasmic reticulum] → AMP [endoplasmic reticulum] + PPi [endoplasmic reticulum] + tricosanoyl-CoA [endoplasmic reticulum]. (reversible) (No4), encoded by ACSL1.
- 0.0095785 prot_Q9ULC5 [extracellular] + pmet_HMR_2976_REV [endoplasmic reticulum] → AMP [endoplasmic reticulum] + PPi [endoplasmic reticulum] + tricosanoyl-CoA [endoplasmic reticulum]. (reversible) (No5), encoded by ACSL5.
- 0.00023148 prot_O95573 [extracellular] + pmet_HMR_2976 [endoplasmic reticulum] → ATP [endoplasmic reticulum] + CoA [endoplasmic reticulum] + tricosanoic acid [endoplasmic reticulum]. (No2), encoded by ACSL3.
- 0.00023148 prot_O14975 [extracellular] + pmet_HMR_2976 [endoplasmic reticulum] → ATP [endoplasmic reticulum] + CoA [endoplasmic reticulum] + tricosanoic acid [endoplasmic reticulum]. (No3), encoded by SLC27A2.
- 0.00023148 prot_P33121 [extracellular] + pmet_HMR_2976 [endoplasmic reticulum] → ATP [endoplasmic reticulum] + CoA [endoplasmic reticulum] + tricosanoic acid [endoplasmic reticulum]. (No4), encoded by ACSL1.
- 0.00023148 prot_Q9ULC5 [extracellular] + pmet_HMR_2976 [endoplasmic reticulum] → ATP [endoplasmic reticulum] + CoA [endoplasmic reticulum] + tricosanoic acid [endoplasmic reticulum]. (No5), encoded by ACSL5.
- AMP + PPi + tetracosanoyl-CoA → pmet_HMR_2977 in the endoplasmic reticulum. (arm), encoded by ACSL4 or ACSL3 or SLC27A2 or ACSL1 or ACSL5.
- 0.00023148 prot_O60488 [extracellular] + pmet_HMR_2977 [endoplasmic reticulum] → ATP [endoplasmic reticulum] + CoA [endoplasmic reticulum] + lignocerate [endoplasmic reticulum]. (No1), encoded by ACSL4.
- ATP + CoA + lignocerate → pmet_HMR_2977_REV in the endoplasmic reticulum. (reversible) (arm), encoded by ACSL4 or ACSL3 or SLC27A2 or ACSL1 or ACSL5.
- 0.0095785 prot_O60488 [extracellular] + pmet_HMR_2977_REV [endoplasmic reticulum] → AMP [endoplasmic reticulum] + PPi [endoplasmic reticulum] + tetracosanoyl-CoA [endoplasmic reticulum]. (reversible) (No1), encoded by ACSL4.
- 0.0095785 prot_O95573 [extracellular] + pmet_HMR_2977_REV [endoplasmic reticulum] → AMP [endoplasmic reticulum] + PPi [endoplasmic reticulum] + tetracosanoyl-CoA [endoplasmic reticulum]. (reversible) (No2), encoded by ACSL3.
- 0.0095785 prot_O14975 [extracellular] + pmet_HMR_2977_REV [endoplasmic reticulum] → AMP [endoplasmic reticulum] + PPi [endoplasmic reticulum] + tetracosanoyl-CoA [endoplasmic reticulum]. (reversible) (No3), encoded by SLC27A2.
- 0.0095785 prot_P33121 [extracellular] + pmet_HMR_2977_REV [endoplasmic reticulum] → AMP [endoplasmic reticulum] + PPi [endoplasmic reticulum] + tetracosanoyl-CoA [endoplasmic reticulum]. (reversible) (No4), encoded by ACSL1.
- 0.0095785 prot_Q9ULC5 [extracellular] + pmet_HMR_2977_REV [endoplasmic reticulum] → AMP [endoplasmic reticulum] + PPi [endoplasmic reticulum] + tetracosanoyl-CoA [endoplasmic reticulum]. (reversible) (No5), encoded by ACSL5.
- 0.00023148 prot_O95573 [extracellular] + pmet_HMR_2977 [endoplasmic reticulum] → ATP [endoplasmic reticulum] + CoA [endoplasmic reticulum] + lignocerate [endoplasmic reticulum]. (No2), encoded by ACSL3.
- 0.00023148 prot_O14975 [extracellular] + pmet_HMR_2977 [endoplasmic reticulum] → ATP [endoplasmic reticulum] + CoA [endoplasmic reticulum] + lignocerate [endoplasmic reticulum]. (No3), encoded by SLC27A2.
- 0.00023148 prot_P33121 [extracellular] + pmet_HMR_2977 [endoplasmic reticulum] → ATP [endoplasmic reticulum] + CoA [endoplasmic reticulum] + lignocerate [endoplasmic reticulum]. (No4), encoded by ACSL1.
- 0.00023148 prot_Q9ULC5 [extracellular] + pmet_HMR_2977 [endoplasmic reticulum] → ATP [endoplasmic reticulum] + CoA [endoplasmic reticulum] + lignocerate [endoplasmic reticulum]. (No5), encoded by ACSL5.
- (15Z)-tetracosenoyl-CoA + AMP + PPi → pmet_HMR_2978 in the endoplasmic reticulum. (arm), encoded by ACSL4 or ACSL3 or SLC27A2 or ACSL1 or ACSL5.
- 0.00023148 prot_O60488 [extracellular] + pmet_HMR_2978 [endoplasmic reticulum] → ATP [endoplasmic reticulum] + CoA [endoplasmic reticulum] + nervonic acid [endoplasmic reticulum]. (No1), encoded by ACSL4.
- ATP + CoA + nervonic acid → pmet_HMR_2978_REV in the endoplasmic reticulum. (reversible) (arm), encoded by ACSL4 or ACSL3 or SLC27A2 or ACSL1 or ACSL5.
- 0.0095785 prot_O60488 [extracellular] + pmet_HMR_2978_REV [endoplasmic reticulum] → (15Z)-tetracosenoyl-CoA [endoplasmic reticulum] + AMP [endoplasmic reticulum] + PPi [endoplasmic reticulum]. (reversible) (No1), encoded by ACSL4.
- 0.0095785 prot_O95573 [extracellular] + pmet_HMR_2978_REV [endoplasmic reticulum] → (15Z)-tetracosenoyl-CoA [endoplasmic reticulum] + AMP [endoplasmic reticulum] + PPi [endoplasmic reticulum]. (reversible) (No2), encoded by ACSL3.
- 0.0095785 prot_O14975 [extracellular] + pmet_HMR_2978_REV [endoplasmic reticulum] → (15Z)-tetracosenoyl-CoA [endoplasmic reticulum] + AMP [endoplasmic reticulum] + PPi [endoplasmic reticulum]. (reversible) (No3), encoded by SLC27A2.
- 0.0095785 prot_P33121 [extracellular] + pmet_HMR_2978_REV [endoplasmic reticulum] → (15Z)-tetracosenoyl-CoA [endoplasmic reticulum] + AMP [endoplasmic reticulum] + PPi [endoplasmic reticulum]. (reversible) (No4), encoded by ACSL1.
- 0.0095785 prot_Q9ULC5 [extracellular] + pmet_HMR_2978_REV [endoplasmic reticulum] → (15Z)-tetracosenoyl-CoA [endoplasmic reticulum] + AMP [endoplasmic reticulum] + PPi [endoplasmic reticulum]. (reversible) (No5), encoded by ACSL5.
- 0.00023148 prot_O95573 [extracellular] + pmet_HMR_2978 [endoplasmic reticulum] → ATP [endoplasmic reticulum] + CoA [endoplasmic reticulum] + nervonic acid [endoplasmic reticulum]. (No2), encoded by ACSL3.
- 0.00023148 prot_O14975 [extracellular] + pmet_HMR_2978 [endoplasmic reticulum] → ATP [endoplasmic reticulum] + CoA [endoplasmic reticulum] + nervonic acid [endoplasmic reticulum]. (No3), encoded by SLC27A2.
- 0.00023148 prot_P33121 [extracellular] + pmet_HMR_2978 [endoplasmic reticulum] → ATP [endoplasmic reticulum] + CoA [endoplasmic reticulum] + nervonic acid [endoplasmic reticulum]. (No4), encoded by ACSL1.
- 0.00023148 prot_Q9ULC5 [extracellular] + pmet_HMR_2978 [endoplasmic reticulum] → ATP [endoplasmic reticulum] + CoA [endoplasmic reticulum] + nervonic acid [endoplasmic reticulum]. (No5), encoded by ACSL5.
- AMP + hexacosanoyl-CoA + PPi → pmet_HMR_2979 in the endoplasmic reticulum. (arm), encoded by ACSL4 or ACSL3 or SLC27A2 or ACSL1 or ACSL5.
- 0.00023148 prot_O60488 [extracellular] + pmet_HMR_2979 [endoplasmic reticulum] → ATP [endoplasmic reticulum] + cerotic acid [endoplasmic reticulum] + CoA [endoplasmic reticulum]. (No1), encoded by ACSL4.
- ATP + cerotic acid + CoA → pmet_HMR_2979_REV in the endoplasmic reticulum. (reversible) (arm), encoded by ACSL4 or ACSL3 or SLC27A2 or ACSL1 or ACSL5.
- 0.0095785 prot_O60488 [extracellular] + pmet_HMR_2979_REV [endoplasmic reticulum] → AMP [endoplasmic reticulum] + hexacosanoyl-CoA [endoplasmic reticulum] + PPi [endoplasmic reticulum]. (reversible) (No1), encoded by ACSL4.
- 0.0095785 prot_O95573 [extracellular] + pmet_HMR_2979_REV [endoplasmic reticulum] → AMP [endoplasmic reticulum] + hexacosanoyl-CoA [endoplasmic reticulum] + PPi [endoplasmic reticulum]. (reversible) (No2), encoded by ACSL3.
- 0.0095785 prot_O14975 [extracellular] + pmet_HMR_2979_REV [endoplasmic reticulum] → AMP [endoplasmic reticulum] + hexacosanoyl-CoA [endoplasmic reticulum] + PPi [endoplasmic reticulum]. (reversible) (No3), encoded by SLC27A2.
- 0.0095785 prot_P33121 [extracellular] + pmet_HMR_2979_REV [endoplasmic reticulum] → AMP [endoplasmic reticulum] + hexacosanoyl-CoA [endoplasmic reticulum] + PPi [endoplasmic reticulum]. (reversible) (No4), encoded by ACSL1.
- 0.0095785 prot_Q9ULC5 [extracellular] + pmet_HMR_2979_REV [endoplasmic reticulum] → AMP [endoplasmic reticulum] + hexacosanoyl-CoA [endoplasmic reticulum] + PPi [endoplasmic reticulum]. (reversible) (No5), encoded by ACSL5.
- 0.00023148 prot_O95573 [extracellular] + pmet_HMR_2979 [endoplasmic reticulum] → ATP [endoplasmic reticulum] + cerotic acid [endoplasmic reticulum] + CoA [endoplasmic reticulum]. (No2), encoded by ACSL3.
- 0.00023148 prot_O14975 [extracellular] + pmet_HMR_2979 [endoplasmic reticulum] → ATP [endoplasmic reticulum] + cerotic acid [endoplasmic reticulum] + CoA [endoplasmic reticulum]. (No3), encoded by SLC27A2.
- 0.00023148 prot_P33121 [extracellular] + pmet_HMR_2979 [endoplasmic reticulum] → ATP [endoplasmic reticulum] + cerotic acid [endoplasmic reticulum] + CoA [endoplasmic reticulum]. (No4), encoded by ACSL1.
- 0.00023148 prot_Q9ULC5 [extracellular] + pmet_HMR_2979 [endoplasmic reticulum] → ATP [endoplasmic reticulum] + cerotic acid [endoplasmic reticulum] + CoA [endoplasmic reticulum]. (No5), encoded by ACSL5.
- AMP + hexacosenoyl-CoA + PPi → pmet_HMR_2980 in the endoplasmic reticulum. (arm), encoded by ACSL4 or ACSL3 or SLC27A2 or ACSL1 or ACSL5.
- 0.00023148 prot_O60488 [extracellular] + pmet_HMR_2980 [endoplasmic reticulum] → ATP [endoplasmic reticulum] + CoA [endoplasmic reticulum] + ximenic acid [endoplasmic reticulum]. (No1), encoded by ACSL4.
- ATP + CoA + ximenic acid → pmet_HMR_2980_REV in the endoplasmic reticulum. (reversible) (arm), encoded by ACSL4 or ACSL3 or SLC27A2 or ACSL1 or ACSL5.
- 0.0095785 prot_O60488 [extracellular] + pmet_HMR_2980_REV [endoplasmic reticulum] → AMP [endoplasmic reticulum] + hexacosenoyl-CoA [endoplasmic reticulum] + PPi [endoplasmic reticulum]. (reversible) (No1), encoded by ACSL4.
- 0.0095785 prot_O95573 [extracellular] + pmet_HMR_2980_REV [endoplasmic reticulum] → AMP [endoplasmic reticulum] + hexacosenoyl-CoA [endoplasmic reticulum] + PPi [endoplasmic reticulum]. (reversible) (No2), encoded by ACSL3.
- 0.0095785 prot_O14975 [extracellular] + pmet_HMR_2980_REV [endoplasmic reticulum] → AMP [endoplasmic reticulum] + hexacosenoyl-CoA [endoplasmic reticulum] + PPi [endoplasmic reticulum]. (reversible) (No3), encoded by SLC27A2.
- 0.0095785 prot_P33121 [extracellular] + pmet_HMR_2980_REV [endoplasmic reticulum] → AMP [endoplasmic reticulum] + hexacosenoyl-CoA [endoplasmic reticulum] + PPi [endoplasmic reticulum]. (reversible) (No4), encoded by ACSL1.
- 0.0095785 prot_Q9ULC5 [extracellular] + pmet_HMR_2980_REV [endoplasmic reticulum] → AMP [endoplasmic reticulum] + hexacosenoyl-CoA [endoplasmic reticulum] + PPi [endoplasmic reticulum]. (reversible) (No5), encoded by ACSL5.
- 0.00023148 prot_O95573 [extracellular] + pmet_HMR_2980 [endoplasmic reticulum] → ATP [endoplasmic reticulum] + CoA [endoplasmic reticulum] + ximenic acid [endoplasmic reticulum]. (No2), encoded by ACSL3.
- 0.00023148 prot_O14975 [extracellular] + pmet_HMR_2980 [endoplasmic reticulum] → ATP [endoplasmic reticulum] + CoA [endoplasmic reticulum] + ximenic acid [endoplasmic reticulum]. (No3), encoded by SLC27A2.
- 0.00023148 prot_P33121 [extracellular] + pmet_HMR_2980 [endoplasmic reticulum] → ATP [endoplasmic reticulum] + CoA [endoplasmic reticulum] + ximenic acid [endoplasmic reticulum]. (No4), encoded by ACSL1.
- 0.00023148 prot_Q9ULC5 [extracellular] + pmet_HMR_2980 [endoplasmic reticulum] → ATP [endoplasmic reticulum] + CoA [endoplasmic reticulum] + ximenic acid [endoplasmic reticulum]. (No5), encoded by ACSL5.
- AMP + linolenoyl-CoA + PPi → pmet_HMR_2981 in the endoplasmic reticulum. (arm), encoded by ACSL4 or ACSL3 or SLC27A2 or ACSL1 or ACSL5.
- 0.00023148 prot_O60488 [extracellular] + pmet_HMR_2981 [endoplasmic reticulum] → ATP [endoplasmic reticulum] + CoA [endoplasmic reticulum] + linolenate [endoplasmic reticulum]. (No1), encoded by ACSL4.
- ATP + CoA + linolenate → pmet_HMR_2981_REV in the endoplasmic reticulum. (reversible) (arm), encoded by ACSL4 or ACSL3 or SLC27A2 or ACSL1 or ACSL5.
- 0.0095785 prot_O60488 [extracellular] + pmet_HMR_2981_REV [endoplasmic reticulum] → AMP [endoplasmic reticulum] + linolenoyl-CoA [endoplasmic reticulum] + PPi [endoplasmic reticulum]. (reversible) (No1), encoded by ACSL4.
- 0.0095785 prot_O95573 [extracellular] + pmet_HMR_2981_REV [endoplasmic reticulum] → AMP [endoplasmic reticulum] + linolenoyl-CoA [endoplasmic reticulum] + PPi [endoplasmic reticulum]. (reversible) (No2), encoded by ACSL3.
- 0.0095785 prot_O14975 [extracellular] + pmet_HMR_2981_REV [endoplasmic reticulum] → AMP [endoplasmic reticulum] + linolenoyl-CoA [endoplasmic reticulum] + PPi [endoplasmic reticulum]. (reversible) (No3), encoded by SLC27A2.
- 0.0095785 prot_P33121 [extracellular] + pmet_HMR_2981_REV [endoplasmic reticulum] → AMP [endoplasmic reticulum] + linolenoyl-CoA [endoplasmic reticulum] + PPi [endoplasmic reticulum]. (reversible) (No4), encoded by ACSL1.
- 0.0095785 prot_Q9ULC5 [extracellular] + pmet_HMR_2981_REV [endoplasmic reticulum] → AMP [endoplasmic reticulum] + linolenoyl-CoA [endoplasmic reticulum] + PPi [endoplasmic reticulum]. (reversible) (No5), encoded by ACSL5.
- 0.00023148 prot_O95573 [extracellular] + pmet_HMR_2981 [endoplasmic reticulum] → ATP [endoplasmic reticulum] + CoA [endoplasmic reticulum] + linolenate [endoplasmic reticulum]. (No2), encoded by ACSL3.
- 0.00023148 prot_O14975 [extracellular] + pmet_HMR_2981 [endoplasmic reticulum] → ATP [endoplasmic reticulum] + CoA [endoplasmic reticulum] + linolenate [endoplasmic reticulum]. (No3), encoded by SLC27A2.
- 0.00023148 prot_P33121 [extracellular] + pmet_HMR_2981 [endoplasmic reticulum] → ATP [endoplasmic reticulum] + CoA [endoplasmic reticulum] + linolenate [endoplasmic reticulum]. (No4), encoded by ACSL1.
- 0.00023148 prot_Q9ULC5 [extracellular] + pmet_HMR_2981 [endoplasmic reticulum] → ATP [endoplasmic reticulum] + CoA [endoplasmic reticulum] + linolenate [endoplasmic reticulum]. (No5), encoded by ACSL5.
- (6Z,9Z,12Z,15Z)-octadecatetraenoyl-CoA + AMP + PPi → pmet_HMR_2982 in the endoplasmic reticulum. (arm), encoded by ACSL4 or ACSL3 or SLC27A2 or ACSL1 or ACSL5.
- 0.00023148 prot_O60488 [extracellular] + pmet_HMR_2982 [endoplasmic reticulum] → ATP [endoplasmic reticulum] + CoA [endoplasmic reticulum] + stearidonic acid [endoplasmic reticulum]. (No1), encoded by ACSL4.
- ATP + CoA + stearidonic acid → pmet_HMR_2982_REV in the endoplasmic reticulum. (reversible) (arm), encoded by ACSL4 or ACSL3 or SLC27A2 or ACSL1 or ACSL5.
- 0.0095785 prot_O60488 [extracellular] + pmet_HMR_2982_REV [endoplasmic reticulum] → (6Z,9Z,12Z,15Z)-octadecatetraenoyl-CoA [endoplasmic reticulum] + AMP [endoplasmic reticulum] + PPi [endoplasmic reticulum]. (reversible) (No1), encoded by ACSL4.
- 0.0095785 prot_O95573 [extracellular] + pmet_HMR_2982_REV [endoplasmic reticulum] → (6Z,9Z,12Z,15Z)-octadecatetraenoyl-CoA [endoplasmic reticulum] + AMP [endoplasmic reticulum] + PPi [endoplasmic reticulum]. (reversible) (No2), encoded by ACSL3.
- 0.0095785 prot_O14975 [extracellular] + pmet_HMR_2982_REV [endoplasmic reticulum] → (6Z,9Z,12Z,15Z)-octadecatetraenoyl-CoA [endoplasmic reticulum] + AMP [endoplasmic reticulum] + PPi [endoplasmic reticulum]. (reversible) (No3), encoded by SLC27A2.
- 0.0095785 prot_P33121 [extracellular] + pmet_HMR_2982_REV [endoplasmic reticulum] → (6Z,9Z,12Z,15Z)-octadecatetraenoyl-CoA [endoplasmic reticulum] + AMP [endoplasmic reticulum] + PPi [endoplasmic reticulum]. (reversible) (No4), encoded by ACSL1.
- 0.0095785 prot_Q9ULC5 [extracellular] + pmet_HMR_2982_REV [endoplasmic reticulum] → (6Z,9Z,12Z,15Z)-octadecatetraenoyl-CoA [endoplasmic reticulum] + AMP [endoplasmic reticulum] + PPi [endoplasmic reticulum]. (reversible) (No5), encoded by ACSL5.
- 0.00023148 prot_O95573 [extracellular] + pmet_HMR_2982 [endoplasmic reticulum] → ATP [endoplasmic reticulum] + CoA [endoplasmic reticulum] + stearidonic acid [endoplasmic reticulum]. (No2), encoded by ACSL3.
- 0.00023148 prot_O14975 [extracellular] + pmet_HMR_2982 [endoplasmic reticulum] → ATP [endoplasmic reticulum] + CoA [endoplasmic reticulum] + stearidonic acid [endoplasmic reticulum]. (No3), encoded by SLC27A2.
- 0.00023148 prot_P33121 [extracellular] + pmet_HMR_2982 [endoplasmic reticulum] → ATP [endoplasmic reticulum] + CoA [endoplasmic reticulum] + stearidonic acid [endoplasmic reticulum]. (No4), encoded by ACSL1.
- 0.00023148 prot_Q9ULC5 [extracellular] + pmet_HMR_2982 [endoplasmic reticulum] → ATP [endoplasmic reticulum] + CoA [endoplasmic reticulum] + stearidonic acid [endoplasmic reticulum]. (No5), encoded by ACSL5.
- (8Z,11Z,14Z,17Z)-eicosatetraenoyl-CoA + AMP + PPi → pmet_HMR_2983 in the endoplasmic reticulum. (arm), encoded by ACSL4 or ACSL3 or SLC27A2 or ACSL1 or ACSL5.
- 0.00023148 prot_O60488 [extracellular] + pmet_HMR_2983 [endoplasmic reticulum] → ATP [endoplasmic reticulum] + CoA [endoplasmic reticulum] + omega-3-arachidonic acid [endoplasmic reticulum]. (No1), encoded by ACSL4.
- ATP + CoA + omega-3-arachidonic acid → pmet_HMR_2983_REV in the endoplasmic reticulum. (reversible) (arm), encoded by ACSL4 or ACSL3 or SLC27A2 or ACSL1 or ACSL5.
- 0.0095785 prot_O60488 [extracellular] + pmet_HMR_2983_REV [endoplasmic reticulum] → (8Z,11Z,14Z,17Z)-eicosatetraenoyl-CoA [endoplasmic reticulum] + AMP [endoplasmic reticulum] + PPi [endoplasmic reticulum]. (reversible) (No1), encoded by ACSL4.
- 0.0095785 prot_O95573 [extracellular] + pmet_HMR_2983_REV [endoplasmic reticulum] → (8Z,11Z,14Z,17Z)-eicosatetraenoyl-CoA [endoplasmic reticulum] + AMP [endoplasmic reticulum] + PPi [endoplasmic reticulum]. (reversible) (No2), encoded by ACSL3.
- 0.0095785 prot_O14975 [extracellular] + pmet_HMR_2983_REV [endoplasmic reticulum] → (8Z,11Z,14Z,17Z)-eicosatetraenoyl-CoA [endoplasmic reticulum] + AMP [endoplasmic reticulum] + PPi [endoplasmic reticulum]. (reversible) (No3), encoded by SLC27A2.
- 0.0095785 prot_P33121 [extracellular] + pmet_HMR_2983_REV [endoplasmic reticulum] → (8Z,11Z,14Z,17Z)-eicosatetraenoyl-CoA [endoplasmic reticulum] + AMP [endoplasmic reticulum] + PPi [endoplasmic reticulum]. (reversible) (No4), encoded by ACSL1.
- 0.0095785 prot_Q9ULC5 [extracellular] + pmet_HMR_2983_REV [endoplasmic reticulum] → (8Z,11Z,14Z,17Z)-eicosatetraenoyl-CoA [endoplasmic reticulum] + AMP [endoplasmic reticulum] + PPi [endoplasmic reticulum]. (reversible) (No5), encoded by ACSL5.
- 0.00023148 prot_O95573 [extracellular] + pmet_HMR_2983 [endoplasmic reticulum] → ATP [endoplasmic reticulum] + CoA [endoplasmic reticulum] + omega-3-arachidonic acid [endoplasmic reticulum]. (No2), encoded by ACSL3.
- 0.00023148 prot_O14975 [extracellular] + pmet_HMR_2983 [endoplasmic reticulum] → ATP [endoplasmic reticulum] + CoA [endoplasmic reticulum] + omega-3-arachidonic acid [endoplasmic reticulum]. (No3), encoded by SLC27A2.
- 0.00023148 prot_P33121 [extracellular] + pmet_HMR_2983 [endoplasmic reticulum] → ATP [endoplasmic reticulum] + CoA [endoplasmic reticulum] + omega-3-arachidonic acid [endoplasmic reticulum]. (No4), encoded by ACSL1.
- 0.00023148 prot_Q9ULC5 [extracellular] + pmet_HMR_2983 [endoplasmic reticulum] → ATP [endoplasmic reticulum] + CoA [endoplasmic reticulum] + omega-3-arachidonic acid [endoplasmic reticulum]. (No5), encoded by ACSL5.
- (5Z,8Z,11Z,14Z,17Z)-eicosapentaenoyl-CoA + AMP + PPi → pmet_HMR_2984 in the endoplasmic reticulum. (arm), encoded by ACSL4 or ACSL3 or SLC27A2 or ACSL1 or ACSL5.
- 0.00023148 prot_O60488 [extracellular] + pmet_HMR_2984 [endoplasmic reticulum] → ATP [endoplasmic reticulum] + CoA [endoplasmic reticulum] + EPA [endoplasmic reticulum]. (No1), encoded by ACSL4.
- ATP + CoA + EPA → pmet_HMR_2984_REV in the endoplasmic reticulum. (reversible) (arm), encoded by ACSL4 or ACSL3 or SLC27A2 or ACSL1 or ACSL5.
- 0.0095785 prot_O60488 [extracellular] + pmet_HMR_2984_REV [endoplasmic reticulum] → (5Z,8Z,11Z,14Z,17Z)-eicosapentaenoyl-CoA [endoplasmic reticulum] + AMP [endoplasmic reticulum] + PPi [endoplasmic reticulum]. (reversible) (No1), encoded by ACSL4.
- 0.0095785 prot_O95573 [extracellular] + pmet_HMR_2984_REV [endoplasmic reticulum] → (5Z,8Z,11Z,14Z,17Z)-eicosapentaenoyl-CoA [endoplasmic reticulum] + AMP [endoplasmic reticulum] + PPi [endoplasmic reticulum]. (reversible) (No2), encoded by ACSL3.
- 0.0095785 prot_O14975 [extracellular] + pmet_HMR_2984_REV [endoplasmic reticulum] → (5Z,8Z,11Z,14Z,17Z)-eicosapentaenoyl-CoA [endoplasmic reticulum] + AMP [endoplasmic reticulum] + PPi [endoplasmic reticulum]. (reversible) (No3), encoded by SLC27A2.
- 0.0095785 prot_P33121 [extracellular] + pmet_HMR_2984_REV [endoplasmic reticulum] → (5Z,8Z,11Z,14Z,17Z)-eicosapentaenoyl-CoA [endoplasmic reticulum] + AMP [endoplasmic reticulum] + PPi [endoplasmic reticulum]. (reversible) (No4), encoded by ACSL1.
- 0.0095785 prot_Q9ULC5 [extracellular] + pmet_HMR_2984_REV [endoplasmic reticulum] → (5Z,8Z,11Z,14Z,17Z)-eicosapentaenoyl-CoA [endoplasmic reticulum] + AMP [endoplasmic reticulum] + PPi [endoplasmic reticulum]. (reversible) (No5), encoded by ACSL5.
- 0.00023148 prot_O95573 [extracellular] + pmet_HMR_2984 [endoplasmic reticulum] → ATP [endoplasmic reticulum] + CoA [endoplasmic reticulum] + EPA [endoplasmic reticulum]. (No2), encoded by ACSL3.
- 0.00023148 prot_O14975 [extracellular] + pmet_HMR_2984 [endoplasmic reticulum] → ATP [endoplasmic reticulum] + CoA [endoplasmic reticulum] + EPA [endoplasmic reticulum]. (No3), encoded by SLC27A2.
- 0.00023148 prot_P33121 [extracellular] + pmet_HMR_2984 [endoplasmic reticulum] → ATP [endoplasmic reticulum] + CoA [endoplasmic reticulum] + EPA [endoplasmic reticulum]. (No4), encoded by ACSL1.
- 0.00023148 prot_Q9ULC5 [extracellular] + pmet_HMR_2984 [endoplasmic reticulum] → ATP [endoplasmic reticulum] + CoA [endoplasmic reticulum] + EPA [endoplasmic reticulum]. (No5), encoded by ACSL5.
- (7Z,10Z,13Z,16Z,19Z)-docosapentaenoyl-CoA + AMP + PPi → pmet_HMR_2985 in the endoplasmic reticulum. (arm), encoded by ACSL4 or ACSL3 or SLC27A2 or ACSL1 or ACSL5.
- 0.00023148 prot_O60488 [extracellular] + pmet_HMR_2985 [endoplasmic reticulum] → ATP [endoplasmic reticulum] + CoA [endoplasmic reticulum] + DPA [endoplasmic reticulum]. (No1), encoded by ACSL4.
- ATP + CoA + DPA → pmet_HMR_2985_REV in the endoplasmic reticulum. (reversible) (arm), encoded by ACSL4 or ACSL3 or SLC27A2 or ACSL1 or ACSL5.
- 0.0095785 prot_O60488 [extracellular] + pmet_HMR_2985_REV [endoplasmic reticulum] → (7Z,10Z,13Z,16Z,19Z)-docosapentaenoyl-CoA [endoplasmic reticulum] + AMP [endoplasmic reticulum] + PPi [endoplasmic reticulum]. (reversible) (No1), encoded by ACSL4.
- 0.0095785 prot_O95573 [extracellular] + pmet_HMR_2985_REV [endoplasmic reticulum] → (7Z,10Z,13Z,16Z,19Z)-docosapentaenoyl-CoA [endoplasmic reticulum] + AMP [endoplasmic reticulum] + PPi [endoplasmic reticulum]. (reversible) (No2), encoded by ACSL3.
- 0.0095785 prot_O14975 [extracellular] + pmet_HMR_2985_REV [endoplasmic reticulum] → (7Z,10Z,13Z,16Z,19Z)-docosapentaenoyl-CoA [endoplasmic reticulum] + AMP [endoplasmic reticulum] + PPi [endoplasmic reticulum]. (reversible) (No3), encoded by SLC27A2.
- 0.0095785 prot_P33121 [extracellular] + pmet_HMR_2985_REV [endoplasmic reticulum] → (7Z,10Z,13Z,16Z,19Z)-docosapentaenoyl-CoA [endoplasmic reticulum] + AMP [endoplasmic reticulum] + PPi [endoplasmic reticulum]. (reversible) (No4), encoded by ACSL1.
- 0.0095785 prot_Q9ULC5 [extracellular] + pmet_HMR_2985_REV [endoplasmic reticulum] → (7Z,10Z,13Z,16Z,19Z)-docosapentaenoyl-CoA [endoplasmic reticulum] + AMP [endoplasmic reticulum] + PPi [endoplasmic reticulum]. (reversible) (No5), encoded by ACSL5.
- 0.00023148 prot_O95573 [extracellular] + pmet_HMR_2985 [endoplasmic reticulum] → ATP [endoplasmic reticulum] + CoA [endoplasmic reticulum] + DPA [endoplasmic reticulum]. (No2), encoded by ACSL3.
- 0.00023148 prot_O14975 [extracellular] + pmet_HMR_2985 [endoplasmic reticulum] → ATP [endoplasmic reticulum] + CoA [endoplasmic reticulum] + DPA [endoplasmic reticulum]. (No3), encoded by SLC27A2.
- 0.00023148 prot_P33121 [extracellular] + pmet_HMR_2985 [endoplasmic reticulum] → ATP [endoplasmic reticulum] + CoA [endoplasmic reticulum] + DPA [endoplasmic reticulum]. (No4), encoded by ACSL1.
- 0.00023148 prot_Q9ULC5 [extracellular] + pmet_HMR_2985 [endoplasmic reticulum] → ATP [endoplasmic reticulum] + CoA [endoplasmic reticulum] + DPA [endoplasmic reticulum]. (No5), encoded by ACSL5.
- (9Z,12Z,15Z,18Z,21Z)-TPA + ATP + CoA → pmet_HMR_2986 in the endoplasmic reticulum. (arm), encoded by ACSL4 or ACSL3 or SLC27A2 or ACSL1 or ACSL5.
- 0.0095785 prot_O60488 [extracellular] + pmet_HMR_2986 [endoplasmic reticulum] → (9Z,12Z,15Z,18Z,21Z)-tetracosapentaenoyl-CoA [endoplasmic reticulum] + AMP [endoplasmic reticulum] + PPi [endoplasmic reticulum]. (No1), encoded by ACSL4.
- (9Z,12Z,15Z,18Z,21Z)-tetracosapentaenoyl-CoA + AMP + PPi → pmet_HMR_2986_REV in the endoplasmic reticulum. (reversible) (arm), encoded by ACSL4 or ACSL3 or SLC27A2 or ACSL1 or ACSL5.
- 0.00023148 prot_O60488 [extracellular] + pmet_HMR_2986_REV [endoplasmic reticulum] → (9Z,12Z,15Z,18Z,21Z)-TPA [endoplasmic reticulum] + ATP [endoplasmic reticulum] + CoA [endoplasmic reticulum]. (reversible) (No1), encoded by ACSL4.
- 0.00023148 prot_O95573 [extracellular] + pmet_HMR_2986_REV [endoplasmic reticulum] → (9Z,12Z,15Z,18Z,21Z)-TPA [endoplasmic reticulum] + ATP [endoplasmic reticulum] + CoA [endoplasmic reticulum]. (reversible) (No2), encoded by ACSL3.
- 0.00023148 prot_O14975 [extracellular] + pmet_HMR_2986_REV [endoplasmic reticulum] → (9Z,12Z,15Z,18Z,21Z)-TPA [endoplasmic reticulum] + ATP [endoplasmic reticulum] + CoA [endoplasmic reticulum]. (reversible) (No3), encoded by SLC27A2.
- 0.00023148 prot_P33121 [extracellular] + pmet_HMR_2986_REV [endoplasmic reticulum] → (9Z,12Z,15Z,18Z,21Z)-TPA [endoplasmic reticulum] + ATP [endoplasmic reticulum] + CoA [endoplasmic reticulum]. (reversible) (No4), encoded by ACSL1.
- 0.00023148 prot_Q9ULC5 [extracellular] + pmet_HMR_2986_REV [endoplasmic reticulum] → (9Z,12Z,15Z,18Z,21Z)-TPA [endoplasmic reticulum] + ATP [endoplasmic reticulum] + CoA [endoplasmic reticulum]. (reversible) (No5), encoded by ACSL5.
- 0.0095785 prot_O95573 [extracellular] + pmet_HMR_2986 [endoplasmic reticulum] → (9Z,12Z,15Z,18Z,21Z)-tetracosapentaenoyl-CoA [endoplasmic reticulum] + AMP [endoplasmic reticulum] + PPi [endoplasmic reticulum]. (No2), encoded by ACSL3.
- 0.0095785 prot_O14975 [extracellular] + pmet_HMR_2986 [endoplasmic reticulum] → (9Z,12Z,15Z,18Z,21Z)-tetracosapentaenoyl-CoA [endoplasmic reticulum] + AMP [endoplasmic reticulum] + PPi [endoplasmic reticulum]. (No3), encoded by SLC27A2.
- 0.0095785 prot_P33121 [extracellular] + pmet_HMR_2986 [endoplasmic reticulum] → (9Z,12Z,15Z,18Z,21Z)-tetracosapentaenoyl-CoA [endoplasmic reticulum] + AMP [endoplasmic reticulum] + PPi [endoplasmic reticulum]. (No4), encoded by ACSL1.
- 0.0095785 prot_Q9ULC5 [extracellular] + pmet_HMR_2986 [endoplasmic reticulum] → (9Z,12Z,15Z,18Z,21Z)-tetracosapentaenoyl-CoA [endoplasmic reticulum] + AMP [endoplasmic reticulum] + PPi [endoplasmic reticulum]. (No5), encoded by ACSL5.
- (6Z,9Z,12Z,15Z,18Z,21Z)-THA + ATP + CoA → pmet_HMR_2987 in the endoplasmic reticulum. (arm), encoded by ACSL4 or ACSL3 or SLC27A2 or ACSL1 or ACSL5.
- 0.0095785 prot_O60488 [extracellular] + pmet_HMR_2987 [endoplasmic reticulum] → (6Z,9Z,12Z,15Z,18Z,21Z)-tetracosahexaenoyl-CoA [endoplasmic reticulum] + AMP [endoplasmic reticulum] + PPi [endoplasmic reticulum]. (No1), encoded by ACSL4.
- (6Z,9Z,12Z,15Z,18Z,21Z)-tetracosahexaenoyl-CoA + AMP + PPi → pmet_HMR_2987_REV in the endoplasmic reticulum. (reversible) (arm), encoded by ACSL4 or ACSL3 or SLC27A2 or ACSL1 or ACSL5.
- 0.00023148 prot_O60488 [extracellular] + pmet_HMR_2987_REV [endoplasmic reticulum] → (6Z,9Z,12Z,15Z,18Z,21Z)-THA [endoplasmic reticulum] + ATP [endoplasmic reticulum] + CoA [endoplasmic reticulum]. (reversible) (No1), encoded by ACSL4.
- 0.00023148 prot_O95573 [extracellular] + pmet_HMR_2987_REV [endoplasmic reticulum] → (6Z,9Z,12Z,15Z,18Z,21Z)-THA [endoplasmic reticulum] + ATP [endoplasmic reticulum] + CoA [endoplasmic reticulum]. (reversible) (No2), encoded by ACSL3.
- 0.00023148 prot_O14975 [extracellular] + pmet_HMR_2987_REV [endoplasmic reticulum] → (6Z,9Z,12Z,15Z,18Z,21Z)-THA [endoplasmic reticulum] + ATP [endoplasmic reticulum] + CoA [endoplasmic reticulum]. (reversible) (No3), encoded by SLC27A2.
- 0.00023148 prot_P33121 [extracellular] + pmet_HMR_2987_REV [endoplasmic reticulum] → (6Z,9Z,12Z,15Z,18Z,21Z)-THA [endoplasmic reticulum] + ATP [endoplasmic reticulum] + CoA [endoplasmic reticulum]. (reversible) (No4), encoded by ACSL1.
- 0.00023148 prot_Q9ULC5 [extracellular] + pmet_HMR_2987_REV [endoplasmic reticulum] → (6Z,9Z,12Z,15Z,18Z,21Z)-THA [endoplasmic reticulum] + ATP [endoplasmic reticulum] + CoA [endoplasmic reticulum]. (reversible) (No5), encoded by ACSL5.
- 0.0095785 prot_O95573 [extracellular] + pmet_HMR_2987 [endoplasmic reticulum] → (6Z,9Z,12Z,15Z,18Z,21Z)-tetracosahexaenoyl-CoA [endoplasmic reticulum] + AMP [endoplasmic reticulum] + PPi [endoplasmic reticulum]. (No2), encoded by ACSL3.
- 0.0095785 prot_O14975 [extracellular] + pmet_HMR_2987 [endoplasmic reticulum] → (6Z,9Z,12Z,15Z,18Z,21Z)-tetracosahexaenoyl-CoA [endoplasmic reticulum] + AMP [endoplasmic reticulum] + PPi [endoplasmic reticulum]. (No3), encoded by SLC27A2.

Subsystem: Fatty acid activation (endoplasmic reticular)